One subsystem of 1520827.0 (lanl/friendlyNets), a genome-scale metabolic model of Lachnospiraceae bacterium XBB1006: 3 reactions and 4 genes.
The model file names no subsystems; reactions are grouped by the subsystem or pathway that their identifiers have in BiGG, VMH, KEGG or MetaCyc, so a group may be only a fragment of its pathway.

- Acetaldehyde + NAD + CoA <-> NADH + Acetyl-CoA + H+ in the cytosol. acetaldehyde:NAD+ oxidoreductase (CoA-acetylating) (EC 1.2.1.10), encoded by SFQ24333.1.
- Pyruvate + Acetaldehyde <-> 4-Hydroxy-2-oxovalerate in the cytosol. 4-hydroxy-2-oxopentanoate pyruvate-lyase (acetaldehyde-forming) (EC 4.1.3.39), encoded by SFQ23887.1.
- 2-Oxoglutarate + L-Phenylalanine <-> Phenylpyruvate + L-Glutamate in the cytosol. L-Phenylalanine:2-oxoglutarate aminotransferase (EC 2.6.1.1, 2.6.1.5, 2.6.1.57), encoded by SFQ14522.1 or SFQ14522.1 or SFQ08314.1.

Subsystem: Phenylalanine metabolism